Transport, extracellular in Streptococcus agalactiae GB00679 (part 3 of 3)
Subsystem of AGORA2 Streptococcus agalactiae GB00679, a genome-scale metabolic model of Streptococcus agalactiae GB00679, version 2.01. It holds 465 reactions and 122 genes.

306. beta-glucuronidase reaction product export N-Hydroxylated Phenacetin (N_OH_PHTNte)
   N-Hydroxylated Phenacetin [cytosol] => N-Hydroxylated Phenacetin [extracellular space]

307. O2 transport in via diffusion (O2t5i)
   O2 [extracellular space] => O2 [cytosol]

308. Glucuronate transport in via proton symport O-Desmethylepigalantamine Glucuronide (ODSM_EGLTMN_GLCt2)
   H+ [extracellular space] + O-Desmethylepigalantamine Glucuronide [extracellular space] => H+ [cytosol] + O-Desmethylepigalantamine Glucuronide [cytosol]

309. beta-glucuronidase reaction product export O-Desmethylepigalantamine (ODSM_EGLTMNte)
   O-Desmethylepigalantamine [cytosol] => O-Desmethylepigalantamine [extracellular space]

310. Glucuronate transport in via proton symport O-Desmethylgalantamine Glucuronide (ODSM_GLTMN_GLCt2)
   H+ [extracellular space] + O-Desmethylgalantamine Glucuronide [extracellular space] => H+ [cytosol] + O-Desmethylgalantamine Glucuronide [cytosol]

311. beta-glucuronidase reaction product export O-Desmethylgalantamine (ODSM_GLTMNte)
   O-Desmethylgalantamine [cytosol] => O-Desmethylgalantamine [extracellular space]

312. Glucuronate transport in via proton symport Etravarine Monohydroxylated Glucuronide (M7) (OH_ETR_GLCt2)
   H+ [extracellular space] + Etravarine Monohydroxylated Glucuronide (M7) [extracellular space] => H+ [cytosol] + Etravarine Monohydroxylated Glucuronide (M7) [cytosol]

313. beta-glucuronidase reaction product export Etravarine Monohydroxylated (M1  M2  M3) (OH_ETRte)
   Etravarine Monohydroxylated (M1, M2, M3) [cytosol] => Etravarine Monohydroxylated (M1, M2, M3) [extracellular space]

314. Glucuronate transport in via proton symport Phenobarbital O-Glucuronide (OH_PBL_GLCt2)
   H+ [extracellular space] + Phenobarbital O-Glucuronide [extracellular space] => H+ [cytosol] + Phenobarbital O-Glucuronide [cytosol]

315. beta-glucuronidase reaction product export P-Hydroxyphenobarbital (OH_PBLte)
   P-Hydroxyphenobarbital [cytosol] => P-Hydroxyphenobarbital [extracellular space]

316. L-phenylalanine reversible transport via proton symport (PHEt2r)
   H+ [extracellular space] + L-phenylalanine [extracellular space] <=> H+ [cytosol] + L-phenylalanine [cytosol]

317. Glucuronate transport in via proton symport 3-(3-Hydroxyphenyl)Propionate Glucuronide (PHPPA_GLCt2)
   H+ [extracellular space] + 3-(3-Hydroxyphenyl)Propionate Glucuronide [extracellular space] => H+ [cytosol] + 3-(3-Hydroxyphenyl)Propionate Glucuronide [cytosol]

318. beta-glucuronidase reaction product export 3-(3-hydroxyphenyl)propionate (PHPPAte)
   p-hydroxyphenylpropionic acid [cytosol] => p-hydroxyphenylpropionic acid [extracellular space]

319. Glucuronate transport in via proton symport Phenacetin Glucuronide (PHTN_GLCt2)
   H+ [extracellular space] + Phenacetin Glucuronide [extracellular space] => H+ [cytosol] + Phenacetin Glucuronide [cytosol]

320. phosphate transport via ABC system (PIabc), EC 3.6.3.27
   ATP [cytosol] + H2O [cytosol] + phosphate [extracellular space] => ADP [cytosol] + H+ [cytosol] + 2 phosphate [cytosol]
   Genes: (SAG0339_RS115815 or SAG0339_RS114020) and (SAG0339_RS114025 or SAG0339_RS115810) and (SAG0339_RS115825 or SAG0339_RS114010 or SAG0339_RS114005) and (SAG0339_RS114015 or SAG0339_RS115820)

321. Pantothenate transport via ECF transporter (PNTOabc)
   ATP [cytosol] + H2O [cytosol] + (R)-Pantothenate [extracellular space] => ADP [cytosol] + H+ [cytosol] + phosphate [cytosol] + (R)-Pantothenate [cytosol]

322. Glucuronate transport in via proton symport Probenecid Acyl Beta-D-Glucuronide (PROB_GLCt2)
   H+ [extracellular space] + Probenecid Acyl Beta-D-Glucuronide [extracellular space] => H+ [cytosol] + Probenecid Acyl Beta-D-Glucuronide [cytosol]

323. beta-glucuronidase reaction product export Probenecid (PROBte)
   Probenecid [cytosol] => Probenecid [extracellular space]

324. Glucuronate transport in via proton symport Prontosil Glucuronide (PRONT_GLCt2)
   H+ [extracellular space] + Prontosil Glucuronide [extracellular space] => H+ [cytosol] + Prontosil Glucuronide [cytosol]

325. beta-glucuronidase reaction product export Prontosil (PRONTte)
   Prontosil [cytosol] => Prontosil [extracellular space]

326. Glucuronate transport in via proton symport Propranolol Glucuronide (PROPL_GLCt2)
   H+ [extracellular space] + Propranolol Glucuronide [extracellular space] => H+ [cytosol] + Propranolol Glucuronide [cytosol]

327. beta-glucuronidase reaction product export Propranolol (PROPLte)
   Propranolol [cytosol] => Propranolol [extracellular space]

328. L-proline transport via ABC system (PROabc)
   ATP [cytosol] + H2O [cytosol] + L-proline [extracellular space] => ADP [cytosol] + H+ [cytosol] + phosphate [cytosol] + L-proline [cytosol]
   Genes: SAG0339_RS112695 or SAG0339_RS0110535

329. Glucuronate transport in via proton symport Paroxetine Mii Glucuronide (PRX_MII_GLCt2)
   H+ [extracellular space] + Paroxetine Mii Glucuronide [extracellular space] => H+ [cytosol] + Paroxetine Mii Glucuronide [cytosol]

330. beta-glucuronidase reaction product export Paroxetine Mii (PRX_MIIte)
   Paroxetine Mii [cytosol] => Paroxetine Mii [extracellular space]

331. Glucuronate transport in via proton symport Paroxetine Mi Glucuronide (PRX_MI_GLCt2)
   H+ [extracellular space] + Paroxetine Mi Glucuronide [extracellular space] => H+ [cytosol] + Paroxetine Mi Glucuronide [cytosol]

332. beta-glucuronidase reaction product export Paroxetine Mi (PRX_MIte)
   Paroxetine Mi [cytosol] => Paroxetine Mi [extracellular space]

333. Putrescine-ABC transport (PTRCabc), EC 3.6.3.31
   ATP [cytosol] + H2O [cytosol] + Putrescine [extracellular space] => ADP [cytosol] + H+ [cytosol] + phosphate [cytosol] + Putrescine [cytosol]
   Genes: SAG0339_RS114555 and SAG0339_RS114545 and unknown genes and SAG0339_RS114550 and SAG0339_RS114560 and unknown gene

334. Glucuronate transport in via proton symport pitavastatin-glucuronide (PTVSTGLUCt2)
   H+ [extracellular space] + pitavastatin-glucuronide [extracellular space] => H+ [cytosol] + pitavastatin-glucuronide [cytosol]

335. beta-glucuronidase reaction product export pitavastatin (PTVSTte)
   pitavastatin [cytosol] => pitavastatin [extracellular space]

336. Glucuronate transport in via proton symport pravastatin glucuronide (PVSGLUCt2)
   H+ [extracellular space] + pravastatin glucuronide [extracellular space] => H+ [cytosol] + pravastatin glucuronide [cytosol]

337. beta-glucuronidase reaction product export pravastatin (PVSte)
   pravastatin [cytosol] => pravastatin [extracellular space]

338. Ubiquinone-8 uptake via ABC transporter (Q8abc)
   ATP [cytosol] + H2O [cytosol] + Ubiquinone-8 [extracellular space] => ADP [cytosol] + H+ [cytosol] + phosphate [cytosol] + Ubiquinone-8 [cytosol]

339. Glucuronate transport in via proton symport Lactam N-Glucuronide Of R406 (R406_GLCt2)
   H+ [extracellular space] + Lactam N-Glucuronide Of R406 [extracellular space] => H+ [cytosol] + Lactam N-Glucuronide Of R406 [cytosol]

340. beta-glucuronidase reaction product export R406 (R406te)
   R406 [cytosol] => R406 [extracellular space]

341. Glucuronate transport in via proton symport Glucuronide R529 (R529_GLCt2)
   H+ [extracellular space] + Glucuronide R529 [extracellular space] => H+ [cytosol] + Glucuronide R529 [cytosol]

342. beta-glucuronidase reaction product export R529 (R529te)
   R529 [cytosol] => R529 [extracellular space]

343. beta-glucuronidase reaction product export regorafenib (REGFNBte)
   Regorafenib [cytosol] => Regorafenib [extracellular space]

344. Glucuronate transport in via proton symport Repaglinide Acyl-Beta-D-Glucuronide (REP_GLCt2)
   H+ [extracellular space] + Repaglinide Acyl-Beta-D-Glucuronide [extracellular space] => H+ [cytosol] + Repaglinide Acyl-Beta-D-Glucuronide [cytosol]

345. beta-glucuronidase reaction product export Repaglinide (REPte)
   Repaglinide [cytosol] => Repaglinide [extracellular space]

346. riboflavin transport in via proton symport reversible (RIBFLVt2r)
   H+ [extracellular space] + Riboflavin [extracellular space] <=> H+ [cytosol] + Riboflavin [cytosol]
   Genes: SAG0339_RS116125

347. Glucuronate transport in via proton symport SKF 104557 Carbamyl Glucuronide (RPN_104557_CB_GLCt2)
   H+ [extracellular space] + SKF 104557 Carbamyl Glucuronide [extracellular space] => H+ [cytosol] + SKF 104557 Carbamyl Glucuronide [cytosol]

348. beta-glucuronidase reaction product export SKF 104557  (N-Despropyl Ropinirole) (RPN_104557te)
   SKF 104557 (N-Despropyl Ropinirole) [cytosol] => SKF 104557 (N-Despropyl Ropinirole) [extracellular space]

349. Glucuronate transport in via proton symport SKF 96990 Glucuronide (RPN_96990_GLCt2)
   H+ [extracellular space] + SKF 96990 Glucuronide [extracellular space] => H+ [cytosol] + SKF 96990 Glucuronide [cytosol]

350. beta-glucuronidase reaction product export SKF 96990 (RPN_96990te)
   SKF 96990 [cytosol] => SKF 96990 [extracellular space]

351. Glucuronate transport in via proton symport SKF 89124 Glucuronide (RPN_OH_GLCt2)
   H+ [extracellular space] + SKF 89124 Glucuronide [extracellular space] => H+ [cytosol] + SKF 89124 Glucuronide [cytosol]

352. beta-glucuronidase reaction product export Hydroxy Ropinirole (RPN_OHte)
   Hydroxy Ropinirole [cytosol] => Hydroxy Ropinirole [extracellular space]

353. Glucuronate transport in via proton symport rosuvastatin-glucuronide (RSVGLUCt2)
   H+ [extracellular space] + rosuvastatin-glucuronide [extracellular space] => H+ [cytosol] + rosuvastatin-glucuronide [cytosol]

354. beta-glucuronidase reaction product export rosuvastatin (RSVte)
   rosuvastatin [cytosol] => rosuvastatin [extracellular space]

355. Glucuronate transport in via proton symport R-6-Hydroxywarfarin Glucuronate (R_6OH_WARF_GLCt2)
   R-6-Hydroxywarfarin Glucuronate [extracellular space] + H+ [extracellular space] => R-6-Hydroxywarfarin Glucuronate [cytosol] + H+ [cytosol]

356. beta-glucuronidase reaction product export R-6-Hydroxywarfarin (R_6OH_WARFte)
   R-6-Hydroxywarfarin [cytosol] => R-6-Hydroxywarfarin [extracellular space]

357. Glucuronate transport in via proton symport R-7-Hydroxy Warfarin Glucuronate (R_7OH_WARF_GLCt2)
   R-7-Hydroxy Warfarin Glucuronate [extracellular space] + H+ [extracellular space] => R-7-Hydroxy Warfarin Glucuronate [cytosol] + H+ [cytosol]

358. beta-glucuronidase reaction product export R-7-Hydroxywarfarin (R_7OH_WARFte)
   R-7-Hydroxywarfarin [cytosol] => R-7-Hydroxywarfarin [extracellular space]

359. Glucuronate transport in via proton symport R-8-Hydroxywarfarin Glucuronate (R_8OH_WARF_GLCt2)
   R-8-Hydroxywarfarin Glucuronate [extracellular space] + H+ [extracellular space] => R-8-Hydroxywarfarin Glucuronate [cytosol] + H+ [cytosol]

360. beta-glucuronidase reaction product export R-8-Hydroxywarfarin (R_8OH_WARFte)
   R-8-Hydroxywarfarin [cytosol] => R-8-Hydroxywarfarin [extracellular space]

361. salicin transport via PEP:Pyr PTS (SALCpts)
   Phosphoenolpyruvate [cytosol] + Salicin [extracellular space] => Pyruvate [cytosol] + Salicin 6-phosphate [cytosol]
   Genes: (SAG0339_RS119060 or SAG0339_RS117920) and (SAG0339_RS117920 or SAG0339_RS119060) and SAG0339_RS118070 and (SAG0339_RS119060 or SAG0339_RS117920) and unknown gene

362. D sorbitol transport via PEPPyr PTS (SBTpts)
   Phosphoenolpyruvate [cytosol] + D-glucitol [extracellular space] => Pyruvate [cytosol] + D-Sorbitol 6-phosphate [cytosol]
   Genes: unknown genes and SAG0339_RS118070

363. beta-glucuronidase reaction product export Sb-611855 (Intermediate Of M3) (SB_611855te)
   Sb-611855 (Intermediate Of M3) [cytosol] => Sb-611855 (Intermediate Of M3) [extracellular space]

364. beta-glucuronidase reaction product export Sb_Y (Intermediate Of M4) (SB_Yte)
   Sb_Y (Intermediate Of M4) [cytosol] => Sb_Y (Intermediate Of M4) [extracellular space]

365. Glucuronate transport in via proton symport SCH 488128 (SCH_488128t2)
   H+ [extracellular space] + SCH 488128 [extracellular space] => H+ [cytosol] + SCH 488128 [cytosol]

366. Glucuronate transport in via proton symport SCH 57871 Glucuronide (SCH_57871_GLCt2)
   H+ [extracellular space] + SCH 57871 Glucuronide [extracellular space] => H+ [cytosol] + SCH 57871 Glucuronide [cytosol]

367. beta-glucuronidase reaction product export SCH 57871 (SCH_57871te)
   SCH 57871 [cytosol] => SCH 57871 [extracellular space]

368. L-serine reversible transport via proton symport (SERt2r)
   H+ [extracellular space] + L-serine [extracellular space] <=> H+ [cytosol] + L-serine [cytosol]

369. Glucuronate transport in via proton symport Nw 1689 Acyl Glucuronide (SFND_1689_GLCt2)
   H+ [extracellular space] + Nw 1689 Acyl Glucuronide [extracellular space] => H+ [cytosol] + Nw 1689 Acyl Glucuronide [cytosol]

370. beta-glucuronidase reaction product export Nw 1689 (N-Dealkylated Safinamide) (SFND_1689te)
   Nw 1689 (N-Dealkylated Safinamide) [cytosol] => Nw 1689 (N-Dealkylated Safinamide) [extracellular space]

371. Glucuronate transport in via proton symport Sulfathiazole Glucuronide (SFTZ_GLCt2)
   H+ [extracellular space] + Sulfathiazole Glucuronide [extracellular space] => H+ [cytosol] + Sulfathiazole Glucuronide [cytosol]

372. beta-glucuronidase reaction product export Sulfathiazole (SFTZte)
   Sulfathiazole [cytosol] => Sulfathiazole [extracellular space]

373. Glucuronate transport in via proton symport simvastatin-acyl-glucuronide (SIMVGLUCt2)
   H+ [extracellular space] + simvastatin-acyl-glucuronide [extracellular space] => H+ [cytosol] + simvastatin-acyl-glucuronide [cytosol]

374. Glucuronate transport in via proton symport 2-Sulfamoylacetylphenol Glucuronide (SMAP_GLCt2)
   H+ [extracellular space] + 2-Sulfamoylacetylphenol Glucuronide [extracellular space] => H+ [cytosol] + 2-Sulfamoylacetylphenol Glucuronide [cytosol]

375. beta-glucuronidase reaction product export 2-Sulfamoylacetylphenol (SMAPte)
   2-Sulfamoylacetylphenol [cytosol] => 2-Sulfamoylacetylphenol [extracellular space]

376. beta-glucuronidase reaction product export simvastatin dihydroxy acid form (SMVACIDte)
   simvastatin dihydroxy acid form [cytosol] => simvastatin dihydroxy acid form [extracellular space]

377. Glucuronate transport in via proton symport SN38 glucuronide (SN38Gt2)
   H+ [extracellular space] + SN38 glucuronide [extracellular space] => H+ [cytosol] + SN38 glucuronide [cytosol]

378. beta-glucuronidase reaction product export SN-38 (active metabolite of irinotecan) (SN38te)
   SN-38 [cytosol] => SN-38 [extracellular space]

379. sulfate transport in via proton symport (SO4t2)
   H+ [extracellular space] + sulfate [extracellular space] <=> H+ [cytosol] + sulfate [cytosol]

380. spermidine transport via ABC system (SPMDabc), EC 3.6.3.31
   ATP [cytosol] + H2O [cytosol] + Spermidine [extracellular space] => ADP [cytosol] + H+ [cytosol] + phosphate [cytosol] + Spermidine [cytosol]
   Genes: unknown gene and SAG0339_RS114550 and SAG0339_RS114560 and SAG0339_RS114555 and unknown genes and SAG0339_RS114545

381. Glucuronate transport in via proton symport Sulfinpyrazone Glucuronide (SPZ_GLCt2)
   H+ [extracellular space] + Sulfinpyrazone Glucuronide [extracellular space] => H+ [cytosol] + Sulfinpyrazone Glucuronide [cytosol]

382. Glucuronate transport in via proton symport Sulfinpyrazone Sulfone Glucuronide (SPZ_SFN_GLCt2)
   H+ [extracellular space] + Sulfinpyrazone Sulfone Glucuronide [extracellular space] => H+ [cytosol] + Sulfinpyrazone Sulfone Glucuronide [cytosol]

383. beta-glucuronidase reaction product export Sulfinpyrazone Sulfone (SPZ_SFNte)
   Sulfinpyrazone Sulfone [cytosol] => Sulfinpyrazone Sulfone [extracellular space]

384. beta-glucuronidase reaction product export Sulfinpyrazone (SPZte)
   Sulfinpyrazone [cytosol] => Sulfinpyrazone [extracellular space]

385. Glucuronate transport in via proton symport Sitagliptin M3 (Ether Glucuronide Conjugate Of A Hydroxylated Derivative) (STG_M3t2)
   H+ [extracellular space] + Sitagliptin M3 (Ether Glucuronide Conjugate Of A Hydroxylated Derivative) [extracellular space] => H+ [cytosol] + Sitagliptin M3 (Ether Glucuronide Conjugate Of A Hydroxylated Derivative) [cytosol]

386. Glucuronate transport in via proton symport Sitagliptin M4 (N-Carbomyl Glucuronide Conjugate) (STG_M4t2)
   H+ [extracellular space] + Sitagliptin M4 (N-Carbomyl Glucuronide Conjugate) [extracellular space] => H+ [cytosol] + Sitagliptin M4 (N-Carbomyl Glucuronide Conjugate) [cytosol]

387. beta-glucuronidase reaction product export Sitagliptin (STGte)
   Sitagliptin [cytosol] => Sitagliptin [extracellular space]

388. Succinate transport via diffusion (SUCCt)
   Succinate [cytosol] <=> Succinate [extracellular space]

389. sucrose transport via PEP:Pyr PTS (SUCpts), EC 2.7.1.69
   Phosphoenolpyruvate [cytosol] + Sucrose [extracellular space] => Pyruvate [cytosol] + Sucrose 6-phosphate [cytosol]
   Genes: SAG0339_RS113345 and SAG0339_RS118070 and SAG0339_RS113345 and unknown gene

390. Glucuronate transport in via proton symport S-4-Hydroxywarfarin Glucuronate (S_4OH_WARF_GLCt2)
   S-4-Hydroxywarfarin Glucuronate [extracellular space] + H+ [extracellular space] => S-4-Hydroxywarfarin Glucuronate [cytosol] + H+ [cytosol]

391. beta-glucuronidase reaction product export S-4-Hydroxywarfarin (S_4OH_WARFte)
   S-4-Hydroxywarfarin [cytosol] => S-4-Hydroxywarfarin [extracellular space]

392. Glucuronate transport in via proton symport S-6-Hydroxywarfarin Glucuronate (S_6OH_WARF_GLCt2)
   S-6-Hydroxywarfarin Glucuronate [extracellular space] + H+ [extracellular space] => S-6-Hydroxywarfarin Glucuronate [cytosol] + H+ [cytosol]

393. beta-glucuronidase reaction product export S-6-Hydroxywarfarin (S_6OH_WARFte)
   S-6-Hydroxywarfarin [cytosol] => S-6-Hydroxywarfarin [extracellular space]

394. Glucuronate transport in via proton symport N-(2-Methyl-3-Chlorophenyl)-Anthranilic Acid (TATt2)
   H+ [extracellular space] + N-(2-Methyl-3-Chlorophenyl)-Anthranilic Acid [extracellular space] => H+ [cytosol] + N-(2-Methyl-3-Chlorophenyl)-Anthranilic Acid [cytosol]

395. Glucuronate transport in via proton symport Troglitazone Glucuronide (TGZ_GLCt2)
   H+ [extracellular space] + Troglitazone Glucuronide [extracellular space] => H+ [cytosol] + Troglitazone Glucuronide [cytosol]

396. beta-glucuronidase reaction product export Troglitazone (TGZte)
   Troglitazone [cytosol] => Troglitazone [extracellular space]

397. thiamine transport via ABC system (THMabc)
   ATP [cytosol] + H2O [cytosol] + Thiamin [extracellular space] => ADP [cytosol] + H+ [cytosol] + phosphate [cytosol] + Thiamin [cytosol]
   Genes: 1154930.3.473.peg

398. L-threonine reversible transport via proton symport (THRt2r)
   H+ [extracellular space] + L-threonine [extracellular space] <=> H+ [cytosol] + L-threonine [cytosol]

399. beta-glucuronidase reaction product export thiomethyl-sulphoxide-conjugate-acetaminophen (THSACMPte)
   thiomethyl-sulphoxide-conjugate-acetaminophen [cytosol] => thiomethyl-sulphoxide-conjugate-acetaminophen [extracellular space]

400. beta-glucuronidase reaction product export Tolfenamic Acid 1A (TLF_A_1Ate)
   Tolfenamic Acid 1A [cytosol] => Tolfenamic Acid 1A [extracellular space]

401. beta-glucuronidase reaction product export Tolfenamic Acid 1B (TLF_A_1Bte)
   Tolfenamic Acid 1B [cytosol] => Tolfenamic Acid 1B [extracellular space]

402. beta-glucuronidase reaction product export Tolfenamic Acid 1X (TLF_A_1Xte)
   Tolfenamic Acid 1X [cytosol] => Tolfenamic Acid 1X [extracellular space]

403. beta-glucuronidase reaction product export Tolfenamic Acid 2A (TLF_A_2Ate)
   Tolfenamic Acid 2A [cytosol] => Tolfenamic Acid 2A [extracellular space]

404. beta-glucuronidase reaction product export Tolfenamic Acid 2 (TLF_A_2te)
   Tolfenamic Acid 2 [cytosol] => Tolfenamic Acid 2 [extracellular space]

405. beta-glucuronidase reaction product export Tolfenamic Acid 3 (TLF_A_3te)
   Tolfenamic Acid 3 [cytosol] => Tolfenamic Acid 3 [extracellular space]

406. beta-glucuronidase reaction product export Tolfenamic Acid 4 (TLF_A_4te)
   Tolfenamic Acid 4 [cytosol] => Tolfenamic Acid 4 [extracellular space]

407. Glucuronate transport in via proton symport N-(2-Hydroxymethyl-3-Chlorophenyl)-Anthranilic Acid (TLF_A_M1t2)
   H+ [extracellular space] + N-(2-Hydroxymethyl-3-Chlorophenyl)-Anthranilic Acid [extracellular space] => H+ [cytosol] + N-(2-Hydroxymethyl-3-Chlorophenyl)-Anthranilic Acid [cytosol]

408. Glucuronate transport in via proton symport N-(2-Hydroxymethyl-3-Chloro-4-Hydroxyphenyl)-Anthranilic Acid (TLF_A_M2t2)
   H+ [extracellular space] + N-(2-Hydroxymethyl-3-Chloro-4-Hydroxyphenyl)-Anthranilic Acid [extracellular space] => H+ [cytosol] + N-(2-Hydroxymethyl-3-Chloro-4-Hydroxyphenyl)-Anthranilic Acid [cytosol]

409. Glucuronate transport in via proton symport N-(2-Formyl-3-Chlorophenyl) Anthranilic Acid (TLF_A_M3t2)
   H+ [extracellular space] + N-(2-Formyl-3-Chlorophenyl) Anthranilic Acid [extracellular space] => H+ [cytosol] + N-(2-Formyl-3-Chlorophenyl) Anthranilic Acid [cytosol]

410. Glucuronate transport in via proton symport Tolfenamic Acid M4A (TLF_A_M4At2)
   H+ [extracellular space] + Tolfenamic Acid M4A [extracellular space] => H+ [cytosol] + Tolfenamic Acid M4A [cytosol]

411. Glucuronate transport in via proton symport N-(2-Methyl-3- Chloro-4-Hydroxyphenyl)-Anthranilic Acid (TLF_A_M4t2)
   H+ [extracellular space] + N-(2-Methyl-3- Chloro-4-Hydroxyphenyl)-Anthranilic Acid [extracellular space] => H+ [cytosol] + N-(2-Methyl-3- Chloro-4-Hydroxyphenyl)-Anthranilic Acid [cytosol]

412. Glucuronate transport in via proton symport Tolfenamic Acid M5A (TLF_A_M5At2)
   H+ [extracellular space] + Tolfenamic Acid M5A [extracellular space] => H+ [cytosol] + Tolfenamic Acid M5A [cytosol]

413. Glucuronate transport in via proton symport Tolfenamic Acid M5B (TLF_A_M5Bt2)
   H+ [extracellular space] + Tolfenamic Acid M5B [extracellular space] => H+ [cytosol] + Tolfenamic Acid M5B [cytosol]

414. Glucuronate transport in via proton symport N-(2-Carboxy-3-Chlorophenyl)-Anthranilic Acid (TLF_A_M6t2)
   H+ [extracellular space] + N-(2-Carboxy-3-Chlorophenyl)-Anthranilic Acid [extracellular space] => H+ [cytosol] + N-(2-Carboxy-3-Chlorophenyl)-Anthranilic Acid [cytosol]

415. Glucuronate transport in via proton symport N-(2-Methyl-3-Chloro-4-Metoxyphenyl)-Anthranilic Acid (TLF_A_M9t2)
   H+ [extracellular space] + N-(2-Methyl-3-Chloro-4-Metoxyphenyl)-Anthranilic Acid [extracellular space] => H+ [cytosol] + N-(2-Methyl-3-Chloro-4-Metoxyphenyl)-Anthranilic Acid [cytosol]

416. beta-glucuronidase reaction product export Tolfenamic Acid (TLF_Ate)
   Tolfenamic Acid [cytosol] => Tolfenamic Acid [extracellular space]

417. Glucuronate transport in via proton symport Telmisartan Glucuronide (TLMS_GLCt2)
   H+ [extracellular space] + Telmisartan Glucuronide [extracellular space] => H+ [cytosol] + Telmisartan Glucuronide [cytosol]

418. beta-glucuronidase reaction product export Telmisartan (TLMSte)
   Telmisartan [cytosol] => Telmisartan [extracellular space]

419. beta-glucuronidase reaction product export thiomethyl-conjugate-acetaminophen (TMACMPte)
   thiomethyl-conjugate-acetaminophen [cytosol] => thiomethyl-conjugate-acetaminophen [extracellular space]

420. Glucuronate transport in via proton symport Tolcapone N-Acetyl Amino Glucuronide (TOLCP_AC_GLCt2)
   H+ [extracellular space] + Tolcapone N-Acetyl Amino Glucuronide [extracellular space] => H+ [cytosol] + Tolcapone N-Acetyl Amino Glucuronide [cytosol]

421. beta-glucuronidase reaction product export Tolcapone N-Acetyl Amino Metabolite (TOLCP_ACte)
   Tolcapone N-Acetyl Amino Metabolite [cytosol] => Tolcapone N-Acetyl Amino Metabolite [extracellular space]

422. Glucuronate transport in via proton symport Tolcapone Amine Glucuronide (TOLCP_AM_GLCt2)
   H+ [extracellular space] + Tolcapone Amine Glucuronide [extracellular space] => H+ [cytosol] + Tolcapone Amine Glucuronide [cytosol]

423. beta-glucuronidase reaction product export Tolcapone Amine Derivative (TOLCP_AMte)
   Tolcapone Amine Derivative [cytosol] => Tolcapone Amine Derivative [extracellular space]

424. Glucuronate transport in via proton symport Tolcapone 3-Beta-D-Glucuronide (TOLCP_GLCt2)
   H+ [extracellular space] + Tolcapone 3-Beta-D-Glucuronide [extracellular space] => H+ [cytosol] + Tolcapone 3-Beta-D-Glucuronide [cytosol]

425. beta-glucuronidase reaction product export Tolcapone?è (TOLCPte)
   Tolcapone [cytosol] => Tolcapone [extracellular space]

426. beta-glucuronidase reaction product export Tempol Hydroxylamine (TPNOHte)
   Tempol Hydroxylamine [cytosol] => Tempol Hydroxylamine [extracellular space]

427. Glucuronate transport in via proton symport Tempol 1-O-Glucuronide And 4-O-Glucoside (TPNO_1GLC_4Gt2)
   H+ [extracellular space] + Tempol 1-O-Glucuronide And 4-O-Glucoside [extracellular space] => H+ [cytosol] + Tempol 1-O-Glucuronide And 4-O-Glucoside [cytosol]

428. Glucuronate transport in via proton symport Tempol 4-O-Glucuronide (TPNO_4GLCt2)
   H+ [extracellular space] + Tempol 4-O-Glucuronide [extracellular space] => H+ [cytosol] + Tempol 4-O-Glucuronide [cytosol]

429. beta-glucuronidase reaction product export Tempol 4-O-Glucoside (TPNO_4Gte)
   Tempol 4-O-Glucoside [cytosol] => Tempol 4-O-Glucoside [extracellular space]

430. trehalose transport via PEP:Pyr PTS (TREpts), EC 2.7.1.69
   Phosphoenolpyruvate [cytosol] + Trehalose [extracellular space] => Pyruvate [cytosol] + alpha,alpha-Trehalose 6-phosphate [cytosol]
   Genes: SAG0339_RS111015 and unknown gene and SAG0339_RS111015 and SAG0339_RS118070

431. L-tryptophan reversible transport via proton symport (TRPt2r)
   H+ [extracellular space] + L-tryptophan [extracellular space] <=> H+ [cytosol] + L-tryptophan [cytosol]

432. Glucuronate transport in via proton symport thiomethyl-sulphoxide-acetaminophen-glucuronide (TSACMGLUCt2)
   H+ [extracellular space] + thiomethyl-sulphoxide-acetaminophen-glucuronide [extracellular space] => H+ [cytosol] + thiomethyl-sulphoxide-acetaminophen-glucuronide [cytosol]

433. L-tyrosine reversible transport via proton symport (TYRt2r)
   H+ [extracellular space] + L-tyrosine [extracellular space] <=> H+ [cytosol] + L-tyrosine [cytosol]

434. uracil transport in via proton symport (URAt2)
   H+ [extracellular space] + uracil [extracellular space] => H+ [cytosol] + uracil [cytosol]
   Genes: SAG0339_RS114700

435. L-valine transport via ABC system (VALabc)
   ATP [cytosol] + H2O [cytosol] + L-valine [extracellular space] => ADP [cytosol] + H+ [cytosol] + phosphate [cytosol] + L-valine [cytosol]
   Genes: 1154930.3.1119_22.peg or 1154930.3.1120_23.peg or 1154930.3.1121_26.peg or 1154930.3.1122_25.peg or 1154930.3.1123_24.peg

436. L-Valine Transport via Diffusion (Extracellular to Cytosol) (VALtec)
   L-valine [extracellular space] <=> L-valine [cytosol]
   Genes: 1154930.3.154_29.peg

437. L valine transport in via proton symport (VALt2)
   H+ [extracellular space] + L-valine [extracellular space] => H+ [cytosol] + L-valine [cytosol]
   Genes: SAG0339_RS114830 or SAG0339_RS115190

438. L-Valine Transport in via Sodium Symport (VALt4)
   Sodium [extracellular space] + L-valine [extracellular space] => Sodium [cytosol] + L-valine [cytosol]
   Genes: 1154930.3.1067_27.peg or 1154930.3.1141_27.peg

439. xanthine transport in via proton symport (XANt2)
   H+ [extracellular space] + Xanthine [extracellular space] => H+ [cytosol] + Xanthine [cytosol]
   Genes: 1154930.3.1225.peg

440. Major Facilitator(MFS) TCDB:2.A.1.14.6 (r2137)
   Chloride [extracellular space] <=> Chloride [cytosol]
   Genes: SAG0339_RS110620 or SAG0339_RS113460

441. 7-Aminoclonazepam transport, reversible, hypothetical reaction (t7ACZP)
   7-Aminoclonazepam [extracellular space] <=> 7-Aminoclonazepam [cytosol]

442. 7-Amino Nitrozepam transport, reversible, hypothetical reaction (tANZP)
   7-Amino Nitrozepam [extracellular space] <=> 7-Amino Nitrozepam [cytosol]

443. Clonazepam transport, reversible, hypothetical reaction (tCZP)
   Clonazepam [extracellular space] <=> Clonazepam [cytosol]

444. Transport of 1,4-Dihydroxy-2-naphthoate, hypothetical reaction (tDHNA)
   1,4-Dihydroxy-2-naphthoate [extracellular space] <=> 1,4-Dihydroxy-2-naphthoate [cytosol]

445. Nitrosochloramphenicol transport, reversible, hypothetical reaction (tNCAP)
   Nitrosochloramphenicol [extracellular space] <=> Nitrosochloramphenicol [cytosol]

446. Nitrazepam transport, reversible, hypothetical reaction (tNZP)
   Nitrazepam, Benzalin, Neozepam [extracellular space] <=> Nitrazepam, Benzalin, Neozepam [cytosol]

447. cadmium transport out via antiport, reversible (CD2t6r)
   Cadmium [cytosol] + H+ [extracellular space] + potassium [extracellular space] <=> Cadmium [extracellular space] + H+ [cytosol] + potassium [cytosol]
   Genes: SAG0339_RS113430

448. potassium transport via uniport reversible (facilitated diffusion) (Kt1r)
   potassium [extracellular space] <=> potassium [cytosol]

449. potassium proton antiporter irreversible (Kt3)
   H+ [extracellular space] + potassium [cytosol] => H+ [cytosol] + potassium [extracellular space]
   Genes: (SAG0339_RS114980 or SAG0339_RS115165) or (SAG0339_RS115170 or SAG0339_RS114975)

450. Zinc transport out via antiport (ZN2t4)
   H+ [extracellular space] + potassium [extracellular space] + Zinc [cytosol] <=> H+ [cytosol] + potassium [cytosol] + Zinc [extracellular space]
   Genes: SAG0339_RS113430

451. zinc transport via ABC system (ZNabc), EC 3.6.3.5
   ATP [cytosol] + H2O [cytosol] + Zinc [extracellular space] => ADP [cytosol] + H+ [cytosol] + phosphate [cytosol] + Zinc [cytosol]
   Genes: SAG0339_RS111190 and unknown gene and SAG0339_RS111195

452. beta-glucuronidase reaction product export Chloramphenicol (CHLPHNCLte)
   Chloramphenicol [cytosol] => Chloramphenicol [extracellular space]

453. Chloramphenicol transport, reversible, hypothetical reaction (tCAP)
   Chloramphenicol [extracellular space] <=> Chloramphenicol [cytosol]

454. Copper transport via ABC system (Cuabc), EC 3.6.3.4
   ATP [cytosol] + Cu2+ [extracellular space] + H2O [cytosol] => ADP [cytosol] + Cu2+ [cytosol] + H+ [cytosol] + phosphate [cytosol]
   Genes: SAG0339_RS116865

455. Copper export via ATPase (Cut1), EC 3.6.3, 3.6.3.4
   ATP [cytosol] + Cu2+ [cytosol] + H2O [cytosol] => ADP [cytosol] + Cu2+ [extracellular space] + H+ [cytosol] + phosphate [cytosol]
   Genes: SAG0339_RS116865

456. Glucuronate transport in via proton symport Hesperetin 3-O-Glucuronide (Aglycone Of Hesperidin) (HST_3_GLCt2)
   H+ [extracellular space] + Hesperetin 3-O-Glucuronide (Aglycone Of Hesperidin) [extracellular space] => H+ [cytosol] + Hesperetin 3-O-Glucuronide (Aglycone Of Hesperidin) [cytosol]

457. beta-glucuronidase reaction product export Hesperetin 3-O-Glucuronide (Aglycone Of Hesperidin) (HST_3_GLCte)
   Hesperetin 3-O-Glucuronide (Aglycone Of Hesperidin) [cytosol] => Hesperetin 3-O-Glucuronide (Aglycone Of Hesperidin) [extracellular space]

458. Glucuronate transport in via proton symport Hesperetin 7-O-Glucuronide (Aglycone Of Hesperidin) (HST_7_GLCt2)
   H+ [extracellular space] + Hesperetin 7-O-Glucuronide (Aglycone Of Hesperidin) [extracellular space] => H+ [cytosol] + Hesperetin 7-O-Glucuronide (Aglycone Of Hesperidin) [cytosol]

459. beta-glucuronidase reaction product export Hesperetin 7-O-Glucuronide (Aglycone Of Hesperidin) (HST_7_GLCte)
   Hesperetin 7-O-Glucuronide (Aglycone Of Hesperidin) [cytosol] => Hesperetin 7-O-Glucuronide (Aglycone Of Hesperidin) [extracellular space]

460. magnesium transport via ABC system (MG2abc), EC 3.6.3.2
   ATP [cytosol] + H2O [cytosol] + magnesium [extracellular space] => ADP [cytosol] + H+ [cytosol] + magnesium [cytosol] + phosphate [cytosol]

461. magnesium transport in/out via permease (no H+) (MGt5)
   magnesium [cytosol] <=> magnesium [extracellular space]
   Genes: (QOR44_RS04195 or QOR44_RS08320) or (SAG0339_RS113275 or SAG0339_RS118325)

462. D-ribose transport out via ABC system (RIBABCte)
   ATP [cytosol] + H2O [cytosol] + D-ribose [cytosol] => ADP [cytosol] + H+ [cytosol] + phosphate [cytosol] + D-ribose [extracellular space]
   Genes: SAG0339_RS115400 and SAG0339_RS115405 and SAG0339_RS115395 and SAG0339_RS115390

463. D-ribose transport via ABC system (RIBabc), EC 3.6.3.17
   ATP [cytosol] + H2O [cytosol] + D-ribose [extracellular space] => ADP [cytosol] + H+ [cytosol] + phosphate [cytosol] + D-ribose [cytosol]
   Genes: SAG0339_RS115390 and SAG0339_RS115405 and SAG0339_RS115395 and SAG0339_RS115400

464. Glucuronate transport in via proton symport N-(2-Methyl-3-Chloro-5-Hydroxyphenyl)-Anthranilic Acid (TLF_A_M5t2)
   H+ [extracellular space] + N-(2-Methyl-3-Chloro-5-Hydroxyphenyl)-Anthranilic Acid [extracellular space] => H+ [cytosol] + N-(2-Methyl-3-Chloro-5-Hydroxyphenyl)-Anthranilic Acid [cytosol]

465. beta-glucuronidase reaction product export N-(2-Methyl-3-Chloro-5-Hydroxyphenyl)-Anthranilic Acid (TLF_A_M5te)
   N-(2-Methyl-3-Chloro-5-Hydroxyphenyl)-Anthranilic Acid [cytosol] => N-(2-Methyl-3-Chloro-5-Hydroxyphenyl)-Anthranilic Acid [extracellular space]